Diffusion in an organism or community that the file does not name
Subsystem of universe_cyanobacteria (cdanielmachado/carveme), a genome-scale metabolic model of an organism or community that the file does not name. It holds 2 reactions.
The model file names no subsystems; reactions are grouped by the subsystem or pathway that their identifiers have in BiGG, VMH, KEGG or MetaCyc, so a group may be only a fragment of its pathway.

Boundary reactions, cytosol, leaves the system: Acetone.
Boundary reactions, extracellular space, both ways: Bicarbonate.